Aminoacyl-tRNA biosynthesis in an organism or community that the file does not name
Subsystem of new_model_v3 (LewisLabUCSD/celegans_reconciliation), a genome-scale metabolic model of an organism or community that the file does not name. It holds 41 reactions and 35 genes.

- ATP + L-Tyrosine + tRNA(Tyr) => AMP + Diphosphate + L-Tyrosyl-tRNA(Tyr) in the cytosol. L-Tyrosine:tRNA(Tyr) ligase (AMP-forming), encoded by Y105E8A.19.
- ATP + L-Tyrosine + tRNA(Tyr) => Diphosphate + AMP + L-Tyrosyl-tRNA(Tyr) in the mitochondrion. L-Tyrosine:tRNA(Tyr) ligase (AMP-forming), encoded by Y105E8A.19.
- ATP + L-Methionine + tRNA(Met) => AMP + Diphosphate + L-Methionyl-tRNA (Met) in the cytosol. L-Methionine:tRNAMet ligase (AMP-forming), encoded by F58B3.5 or Y105E8A.20.
- ATP + L-Methionine + tRNA(Met) => Diphosphate + AMP + L-Methionyl-tRNA (Met) in the mitochondrion. L-Methionine:tRNAMet ligase (AMP-forming), encoded by Y105E8A.20.
- ATP + L-Serine + tRNA(Ser) => AMP + Diphosphate + L-Seryl-tRNA(Ser) in the cytosol. L-Serine:tRNA(Ser) ligase (AMP-forming), encoded by C47E12.1.
- ATP + L-Serine + tRNA(Ser) => Diphosphate + AMP + L-Seryl-tRNA(Ser) in the mitochondrion. L-Serine:tRNA(Ser) ligase (AMP-forming), encoded by W03B1.4.
- ATP + L-Serine + tRNA(Sec) => AMP + Diphosphate + L-Seryl-tRNA(Sec) in the cytosol. L-serine:tRNASec ligase (AMP-forming), encoded by C47E12.1.
- ATP + L-Aspartate + tRNA(Asp) => AMP + Diphosphate + L-Aspartyl-tRNA(Asp) in the cytosol. L-Aspartate:tRNA(Asp) ligase (AMP-forming), encoded by B0464.1.
- ATP + L-Aspartate + tRNA(Asp) => Diphosphate + AMP + L-Aspartyl-tRNA(Asp) in the mitochondrion. L-Aspartate:tRNA(Asp) ligase (AMP-forming), encoded by F10C2.6.
- ATP + Glycine + tRNA(Gly) => AMP + Diphosphate + Glycyl-tRNA(Gly) in the cytosol. glycine:tRNA(Gly) ligase (AMP-forming), encoded by T10F2.1.
- ATP + Glycine + tRNA(Gly) => Diphosphate + AMP + Glycyl-tRNA(Gly) in the mitochondrion. glycine:tRNA(Gly) ligase (AMP-forming), encoded by T10F2.1.
- ATP + L-Proline + tRNA(Pro) => AMP + Diphosphate + L-Prolyl-tRNA(Pro) in the cytosol. L-proline:tRNA(Pro) ligase (AMP-forming), encoded by T20H4.3.
- ATP + L-Proline + tRNA(Pro) => Diphosphate + AMP + L-Prolyl-tRNA(Pro) in the mitochondrion. L-proline:tRNA(Pro) ligase (AMP-forming), encoded by T27F6.5.
- ATP + L-Cysteine + tRNA(Cys) => AMP + Diphosphate + L-Cysteinyl-tRNA(Cys) in the cytosol. L-Cysteine:tRNA(Cys) ligase (AMP-forming), encoded by Y23H5A.7.
- ATP + L-Cysteine + tRNA(Cys) => Diphosphate + AMP + L-Cysteinyl-tRNA(Cys) in the mitochondrion. L-Cysteine:tRNA(Cys) ligase (AMP-forming), encoded by Y23H5A.7.
- ATP + L-Glutamine + tRNA(Gln) => AMP + Diphosphate + L-Glutaminyl-tRNA(Gln) in the cytosol. L-Glutamine:tRNA(Gln) ligase (AMP-forming), encoded by Y41E3.4.
- ATP + L-Asparagine + tRNA(Asn) => AMP + Diphosphate + L-Asparaginyl-tRNA(Asn) in the cytosol. L-Asparagine:tRNA(Asn) ligase (AMP-forming), encoded by F22D6.3.
- ATP + L-Asparagine + tRNA(Asn) => Diphosphate + AMP + L-Asparaginyl-tRNA(Asn) in the mitochondrion. L-Asparagine:tRNA(Asn) ligase (AMP-forming), encoded by Y66D12A.23.
- ATP + L-Arginine + tRNA(Arg) => AMP + Diphosphate + L-Arginyl-tRNA(Arg) in the cytosol. L-Arginine:tRNA(Arg) ligase (AMP-forming), encoded by F26F4.10.
- ATP + L-Arginine + tRNA(Arg) => Diphosphate + AMP + L-Arginyl-tRNA(Arg) in the mitochondrion. L-Arginine:tRNA(Arg) ligase (AMP-forming), encoded by C29H12.1.
- ATP + L-Tryptophan + tRNA(Trp) => AMP + Diphosphate + L-Tryptophanyl-tRNA(Trp) in the cytosol. L-Tryptophan -tRNA(Trp) ligase (AMP-forming), encoded by Y80D3A.1.
- ATP + tRNA(Trp) + L-Tryptophan => Diphosphate + AMP + L-Tryptophanyl-tRNA(Trp) in the mitochondrion. L-Tryptophan -tRNA(Trp) ligase (AMP-forming), encoded by C34E10.4.
- ATP + L-Phenylalanine + tRNA(Phe) => AMP + Diphosphate + L-Phenylalanyl-tRNA(Phe) in the cytosol. L-Phenylalanine:tRNA(Ala) ligase (AMP-forming), encoded by T08B2.9 and F22B5.9.
- ATP + L-Phenylalanine + tRNA(Phe) => Diphosphate + AMP + L-Phenylalanyl-tRNA(Phe) in the mitochondrion. L-Phenylalanine:tRNA(Ala) ligase (AMP-forming), encoded by Y60A3A.13.
- ATP + L-Histidine + tRNA(His) => AMP + Diphosphate + L-Histidyl-tRNA(His) in the cytosol. L-Histidine:tRNA(His) ligase (AMP-forming), encoded by T11G6.1.
- ATP + L-Histidine + tRNA(His) => Diphosphate + AMP + L-Histidyl-tRNA(His) in the mitochondrion. L-Histidine:tRNA(His) ligase (AMP-forming), encoded by T11G6.1.
- ATP + L-Threonine + tRNA(Thr) => AMP + Diphosphate + L-Threonyl-tRNA(Thr) in the cytosol. L-Threonine:tRNA(Thr) ligase (AMP-forming), encoded by C47D12.6.
- ATP + L-Threonine + tRNA(Thr) => Diphosphate + AMP + L-Threonyl-tRNA(Thr) in the mitochondrion. L-Threonine:tRNA(Thr) ligase (AMP-forming), encoded by C47D12.6.
- ATP + L-Leucine + tRNA(Leu) => AMP + Diphosphate + L-Leucyl-tRNA(Leu) in the cytosol. L-Leucine:tRNA(Leu) ligase (AMP-forming), encoded by R74.1.
- ATP + L-Leucine + tRNA(Leu) => Diphosphate + AMP + L-Leucyl-tRNA(Leu) in the mitochondrion. L-Leucine:tRNA(Leu) ligase (AMP-forming), encoded by ZK524.3.
- ATP + L-Isoleucine + tRNA(Ile) => AMP + Diphosphate + L-Isoleucyl-tRNA(Ile) in the cytosol. L-Isoleucine:tRNA(Ile) ligase (AMP-forming), encoded by R11A8.6.
- ATP + L-Isoleucine + tRNA(Ile) => Diphosphate + AMP + L-Isoleucyl-tRNA(Ile) in the mitochondrion. L-Isoleucine:tRNA(Ile) ligase (AMP-forming), encoded by C25A1.7.
- ATP + L-Lysine + tRNA(Lys) => AMP + Diphosphate + L-Lysine-tRNA (Lys) in the cytosol. L-Lysine:tRNALys ligase (AMP-forming), encoded by T02G5.9.
- ATP + L-Lysine + tRNA(Lys) => Diphosphate + AMP + L-Lysine-tRNA (Lys) in the mitochondrion. L-Lysine:tRNALys ligase (AMP-forming), encoded by T02G5.9.
- ATP + L-Alanine + tRNA(Ala) => AMP + Diphosphate + L-Alanyl-tRNA(Ala) in the cytosol. L-Alanine:tRNA(Ala) ligase (AMP-forming), encoded by F28H1.3.
- ATP + L-Alanine + tRNA(Ala) => Diphosphate + AMP + L-Alanyl-tRNA(Ala) in the mitochondrion. L-Alanine:tRNA(Ala) ligase (AMP-forming), encoded by W02B12.6.
- ATP + tRNA(Val) + L-Valine => AMP + Diphosphate + L-Valyl-tRNA(Val) in the cytosol. L-Valine:tRNAVal ligase (AMP-forming), encoded by vars-2.
- ATP + L-Valine + tRNA(Val) => Diphosphate + AMP + L-Valyl-tRNA(Val) in the mitochondrion. L-Valine:tRNAVal ligase (AMP-forming), encoded by ZC513.4.
- ATP + Selenocysteine + tRNA(Sec) => AMP + Diphosphate + L-Selenocysteinyl-tRNA(Sec) in the cytosol. Selenocysteine:tRNASec ligase (AMP-forming), encoded by C47E12.1.
- ATP + L-Glutamate + tRNA(Gln) => Diphosphate + AMP + L-Glutamyl-tRNA(Gln) in the mitochondrion. L-Glutamate:tRNA(Gln) ligase, encoded by unknown gene.
- H2O + ATP + L-Glutamyl-tRNA(Gln) + L-Glutamine <=> H+ + ADP + Phosphate + L-Glutamate + L-Glutaminyl-tRNA(Gln) in the mitochondrion. Glu-tRNA(Gln):L-glutamine amido-ligase, encoded by C39B5.6 and Y66D12A.7 and Y41D4A.6.